Pathway: Sulfur cycle - Aureibaculum algae
KEGG pathway fbe01320
Organism: Aureibaculum algae (Prokaryotes > Bacteria > Bacteroidota > Aureibaculum)
Genes are placed on KEGG's reference pathway by orthology. The organism may not use every step.
Class: Pathway map

[Assimilatory sulfate reduction, sulfate => H2S (module M00176, partly present)]
1. Sulfate => Adenylyl sulfate. ATP + Sulfate <=> Diphosphate + Adenylyl sulfate (R00529, EC 2.7.7.4). Catalysed by sulfate adenylyltransferase subunit 1: FF125_19165; sulfate adenylyltransferase subunit 2: cysD (FF125_19170).
2. Adenylyl sulfate => 3'-Phosphoadenylyl sulfate. Reaction R00509. No gene is listed for this step.
3. 3'-Phosphoadenylyl sulfate => Sulfite. Thioredoxin + 3'-Phosphoadenylyl sulfate <=> Thioredoxin disulfide + Sulfite + Adenosine 3',5'-bisphosphate (R02021, EC 1.8.4.8). Catalysed by phosphoadenosine phosphosulfate reductase: FF125_19175.
4. Sulfite => Hydrogen sulfide. Hydrogen sulfide + 3 NADP+ + 3 H2O <=> Sulfite + 3 NADPH + 3 H+ (R00858, EC 1.8.1.2). Catalysed by sulfite reductase (NADPH) flavoprotein alpha-component: FF125_01060. Alternatively: Hydrogen sulfide + 6 Oxidized ferredoxin + 3 H2O <=> Sulfite + 6 Reduced ferredoxin + 6 H+ (R00859, EC 1.8.7.1). Catalysed by sulfite reductase (ferredoxin): FF125_19160.
